No description (dengxiao01/model_contorl): Nucleotide Salvage Pathway
Organism: Streptococcus pneumoniae R6
18 reactions and 15 genes.
The model file names no subsystems; reactions are grouped by the subsystem or pathway that their identifiers have in BiGG, VMH, KEGG or MetaCyc, so a group may be only a fragment of its pathway.

1. mnxr145269, EC 2.4.2.8
   IMP + diphosphate ⇌ 5-phospho-alpha-D-ribose 1-diphosphate + hypoxanthine  (generic compartment 1)
   Genes: hpt;spr0011

2. mnxr188980, EC 2.4.2.10, 2.4.2.9
   5-phospho-alpha-D-ribose 1-diphosphate + uracil ⇌ UMP + diphosphate  (generic compartment 1)
   Genes: pyrR;spr1156 or upp;spr0655

3. mnxr188974, EC 2.7.4.14, 2.7.4.22, 2.7.4.25, 2.7.4.4, 2.7.4.8
   UDP + ADP ⇌ UMP + ATP  (generic compartment 1)
   Genes: pyrH;spr0845

4. mnxr188986, EC 2.7.1.213, 2.7.1.48
   uridine + ATP ⇌ UMP + H(+) + ADP  (generic compartment 1)
   Genes: udk;spr1090

5. mnxr189022, EC 2.4.2.22, 2.4.2.8
   XMP + diphosphate ⇌ 5-phospho-alpha-D-ribose 1-diphosphate + xanthine  (generic compartment 1)
   Genes: xpt;spr1662

6. mnxr190607, EC 2.4.2.7, 2.4.2.8
   5-phospho-alpha-D-ribose 1-diphosphate + adenine ⇌ diphosphate + AMP  (generic compartment 1)
   Genes: apt;spr1435

7. mnxr145805, EC 3.6.1.-, 3.6.1.19, 3.6.1.66, 3.6.1.9
   diphosphate + dIMP + H(+) ⇌ dITP + H2O  (generic compartment 1)
   Genes: spr1695

8. mnxr188119, EC 2.7.4.8
   GMP + ATP ⇌ GDP + ADP  (generic compartment 1)
   Genes: gmk;spr1583

9. mnxr188537, EC 2.3.1.193, 2.7.7.4, 3.1.3.2, 3.6.1.15, 3.6.1.3, 3.6.1.5, 3.6.4.13, 3.6.5.1, 3.6.5.2, 3.6.5.3, 3.6.5.4, 3.6.5.5, 3.6.5.6, 3.6.5.n1
   GDP + H(+) + phosphate ⇌ GTP + H2O  (generic compartment 1)
   Genes: lepA;spr1082

10. mnxr188541, EC 3.6.1.-, 3.6.1.19, 3.6.1.66, 3.6.1.9
   XTP + H2O ⇌ XMP + diphosphate + H(+)  (generic compartment 1)
   Genes: spr1695

11. mnxr188549, EC 3.6.1.-, 3.6.1.19, 3.6.1.66, 3.6.1.8, 3.6.1.9
   IMP + diphosphate + H(+) ⇌ ITP + H2O  (generic compartment 1)
   Genes: spr1695

12. mnxr188916, EC 2.1.1.45
   (6R)-5,10-methylene-5,6,7,8-tetrahydrofolate + dUMP ⇌ dTMP + 7,8-dihydrofolate  (generic compartment 1)
   Genes: thyA;spr0585

13. mnxr104885, EC 2.7.1.145, 2.7.1.21, 2.7.1.76
   H(+) + dTMP + ADP ⇌ ATP + thymidine  (generic compartment 1)
   Genes: tdk;spr0922

14. mnxr97804, EC 2.7.4.12, 2.7.4.13, 2.7.4.9
   dTDP + ADP ⇌ dTMP + ATP  (generic compartment 1)
   Genes: tmk;spr0835

15. mnxr190860, EC 2.7.1.-, 2.7.1.213, 2.7.1.48, 2.7.1.74
   CMP + H(+) + ADP ⇌ cytidine + ATP  (generic compartment 1)
   Genes: udk;spr1090

16. mnxr190870, EC 2.7.4.14, 2.7.4.25
   CDP + ADP ⇌ CMP + ATP  (generic compartment 1)
   Genes: cmk;spr1456

17. mnxr95450, EC 2.7.4.10, 2.7.4.3, 2.7.4.4, 2.7.4.8
   ATP + AMP ⇌ 2 ADP  (generic compartment 1)
   Genes: adk;spr0210

18. mnxr97053, EC 2.7.4.13, 2.7.4.14, 2.7.4.25
   dCMP + ATP ⇌ ADP + dCDP  (generic compartment 1)
   Genes: cmk;spr1456

Genes: tdk;spr0922, hpt;spr0011, spr1695, gmk;spr1583, lepA;spr1082, thyA;spr0585, pyrH;spr0845, pyrR;spr1156, upp;spr0655, udk;spr1090, xpt;spr1662, apt;spr1435, cmk;spr1456, adk;spr0210, tmk;spr0835